Lactobacillus mali strain ATCC 27304 (Tjmoutinho/Lactobacillus): Terpenoid backbone biosynthesis
Organism: Liquorilactobacillus mali
8 reactions and 8 genes.
The model file names no subsystems; reactions are grouped by the subsystem or pathway that their identifiers have in BiGG, VMH, KEGG or MetaCyc, so a group may be only a fragment of its pathway.

1. ATP:(R)-mevalonate 5-phosphotransferase (rxn01607_c), EC 2.7.1.36
   ATP + Mevalonic acid <=> ADP + H+ + 5-phosphomevalonate  (cytosol)
   Genes: 1618_._3_._peg_._930 or 1618_._3_._peg_._1882

2. ATP:(R)-5-phosphomevalonate phosphotransferase (rxn02322_c), EC 2.7.4.2
   ATP + H+ + 5-phosphomevalonate <=> ADP + 5-diphosphomevalonate  (cytosol)
   Genes: 1618_._3_._peg_._928

3. ATP:(R)-5-diphosphomevalonate carboxy-lyase (adding ATP; isopentenyl-diphosphate-forming) (rxn00829_c), EC 4.1.1.33
   ATP + 5-diphosphomevalonate => ADP + Phosphate + CO2 + Isopentenyldiphosphate  (cytosol)
   Genes: 1618_._3_._peg_._929

4. Isopentenyl-diphosphate delta3-delta2-isomerase (rxn00830_c), EC 5.3.3.2
   Isopentenyldiphosphate <=> DMAPP  (cytosol)
   Genes: 1618_._3_._peg_._927

5. Dimethylallyl-diphosphate:isopentenyl-diphosphate (rxn01213_c), EC 2.5.1.1
   Isopentenyldiphosphate + DMAPP => PPi + H+ + Geranyldiphosphate  (cytosol)
   Genes: 1618_._3_._peg_._2265

6. Geranyl-diphosphate:isopentenyl-diphosphate geranyltrans-transferase (rxn01466_c), EC 2.5.1.10
   Isopentenyldiphosphate + Geranyldiphosphate => PPi + H+ + Farnesyldiphosphate  (cytosol)
   Genes: 1618_._3_._peg_._2265 or 1618_._3_._peg_._2265

7. Undecaprenyl diphosphate synthase (rxn09345_c), EC 2.5.1.31
   8 Isopentenyldiphosphate + Farnesyldiphosphate <=> 8 PPi + 8 H+ + Bactoprenyl diphosphate  (cytosol)
   Genes: 1618_._3_._peg_._2250

8. (R)-Mevalonate:NAD+ oxidoreductase (CoA-acetylating) (rxn01500_c), EC 1.1.1.88
   2 NAD + CoA + Mevalonic acid <=> 2 NADH + 2 H+ + HMG-CoA  (cytosol)
   Genes: 1618_._3_._peg_._1160